LPL_RA5 (Devlin-Moyer/macaw): Amino sugar and nucleotide sugar metabolism
Organism: Lactiplantibacillus plantarum WCFS1
21 reactions and 28 genes.

1. N-Acetylneuraminate pyruvate-lyase (N-acetyl-D-mannosamine-forming), EC 4.1.3.3
   N-Acetylneuraminate => Pyruvate + N-Acetyl-D-mannosamine  (system)
   Genes: lp_3568

2. ATP:N-acyl-D-mannosamine 6-phosphotransferase, EC 2.7.1.60
   ATP + N-Acetyl-D-mannosamine <=> ADP + N-Acetyl-D-mannosamine 6-phosphate  (system)
   Genes: lp_2595

3. N-Acetyl-D-glucosamine 6-phosphate 2-epimerase, EC 5.1.3.9
   N-Acetyl-D-glucosamine 6-phosphate <=> N-Acetyl-D-mannosamine 6-phosphate  (system)
   Genes: lp_3571

4. ATP:D-glucosamine 6-phosphotransferase, EC 2.7.1.1, 2.7.1.8
   ATP + D-Glucosamine <=> ADP + D-Glucosamine 6-phosphate  (system)
   Genes: lp_3509

5. D-glucosamine-6-phosphate aminohydrolase (ketol isomerizing);, EC 3.5.99.6
   H2O + D-Glucosamine 6-phosphate => Ammonia + D-Fructose 6-phosphate  (system)
   Genes: lp_0226

6. N-Acetyl-D-glucosamine-6-phosphate amidohydrolase, EC 3.5.1.25
   H2O + N-Acetyl-D-glucosamine 6-phosphate <=> Acetate + D-Glucosamine 6-phosphate  (system)
   Genes: lp_0562

7. D-Glucosamine 1-phosphate 1,6-phosphomutase;, EC 5.4.2.10
   alpha-D-Glucosamine 1-phosphate <=> D-Glucosamine 6-phosphate  (system)
   Genes: lp_0820

8. UDP-N-acetylmuramate:NADP+ oxidoreductase, EC 1.3.1.98
   NAD+ + UDP-N-acetylmuramate <=> NADH + H+ + UDP-N-acetyl-3-(1-carboxyvinyl)-D-glucosamine  (system)
   Genes: lp_0814

9. Phosphoenolpyruvate:UDP-N-acetyl-D-glucosamine 1-carboxyvinyl-transferase, EC 2.5.1.7
   UDP-N-acetyl-alpha-D-glucosamine + Phosphoenolpyruvate <=> Orthophosphate + UDP-N-acetyl-3-(1-carboxyvinyl)-D-glucosamine  (system)
   Genes: lp_2361 or lp_0510

10. UDP-N-acetylmuramate:NADP+ oxidoreductase, EC 1.3.1.98
   NADP+ + UDP-N-acetylmuramate <=> NADPH + H+ + UDP-N-acetyl-3-(1-carboxyvinyl)-D-glucosamine  (system)
   Genes: lp_0814

11. CDP-3,6-dideoxy-D-glucose 2-epimerase, EC 5.1.3.10
   CDP-3,6-dideoxy-D-glucose <=> CDP-3,6-dideoxy-D-mannose  (system)
   Genes: lp_1189

12. protein-N(pi)-phosphohistidine:N-acetyl-D-glucosamine 6-phosphotransferase, EC 2.7.1.193
   N-Acetyl-D-glucosamine + Protein N(pi)-phospho-L-histidine => N-Acetyl-D-glucosamine 6-phosphate + Protein histidine  (system)
   Genes: lp_2531 or lp_2969

13. (R)-lactate hydro-lyase (adding N-acetyl-D-glucosamine 6-phosphate; N-acetylmuramate 6-phosphate-forming), EC 4.2.1.126
   (R)-Lactate + N-Acetyl-D-glucosamine 6-phosphate <=> H2O + N-Acetylmuramic acid 6-phosphate  (system)
   Genes: lp_3523 or lp_3508

14. Acetyl-CoA:D-glucosamine-1-phosphate N-acetyltransferase, EC 2.3.1.157
   Acetyl-CoA + alpha-D-Glucosamine 1-phosphate <=> CoA + N-Acetyl-alpha-D-glucosamine 1-phosphate  (system)
   Genes: lp_0467

15. UTP:N-acetyl-alpha-D-glucosamine-1-phosphate uridylyltransferase, EC 2.7.7.23
   UTP + N-Acetyl-alpha-D-glucosamine 1-phosphate <=> Diphosphate + UDP-N-acetyl-alpha-D-glucosamine  (system)
   Genes: lp_0467

16. UDP-N-acetyl-D-glucosamine 4-epimerase, EC 5.1.3.2, 5.1.3.7
   UDP-N-acetyl-alpha-D-glucosamine <=> UDP-N-acetyl-D-galactosamine  (system)
   Genes: lp_1200 or lp_2105

17. UDP-N-acetyl-D-glucosamine 2-epimerase, EC 5.1.3.14
   UDP-N-acetyl-alpha-D-glucosamine <=> UDP-N-acetyl-D-mannosamine  (system)
   Genes: lp_1173

18. UDP-4-deoxy-4-formamido-L-arabinose:undecaprenyl-phosphate 4-deoxy-4-formamido-L-arabinosyltransferase, EC 2.4.2.53
   UDP-L-Ara4FN + di-trans,poly-cis-Undecaprenyl phosphate => UDP + Undecaprenyl phosphate alpha-L-Ara4FN  (system)
   Genes: lp_1430 or lp_2071

19. protein-N(pi)-phosphohistidine:N-acetylmuramate 6-phosphotransferase, EC 2.7.1.192
   N-Acetylmuramate + Protein N(pi)-phospho-L-histidine => Protein histidine + N-Acetylmuramic acid 6-phosphate  (system)
   Genes: lp_0884 or lp_3486 or lp_3520 or lp_3468

20. UDP-L-arabinopyranose furanomutase, EC 5.4.99.9, 5.4.99.30
   UDP-L-arabinose <=> UDP-L-arabinofuranose  (system)
   Genes: lp_1176 or lp_1219

21. GDP-4-amino-4,6-dideoxy-alpha-D-mannose:2-oxoglutarate aminotransferase, EC 2.6.1.102
   L-Glutamate + GDP-4-dehydro-6-deoxy-D-mannose => 2-Oxoglutarate + GDP-4-amino-4,6-dideoxy-alpha-D-mannose  (system)
   Genes: lp_0486